Streptomycin biosynthesis in Carnobacterium maltaromaticum
Subsystem of Carnobacterium_maltaromaticum_S41_bc36_testmultiplegenomes (TheMEMOLab/SalmonMicrobialGenomeAtlas_SMGA), a genome-scale metabolic model of Carnobacterium maltaromaticum. It holds 7 reactions and 11 genes.
The model file names no subsystems; reactions are grouped by the subsystem or pathway that their identifiers have in BiGG, VMH, KEGG or MetaCyc, so a group may be only a fragment of its pathway.

1. ATP D glucose 6 phosphotransferase (R_rxn00216), EC 2.7.1.1, 2.7.1.2
   ATP + D-Glucose <-> ADP + H+ + D-Glucose 6-phosphate  (cytosol)
   Genes: Carnobacterium_maltaromaticum_S41_bc36__testmultiplegenomes.RAST.CDS.2346

2. 1D myo Inositol 3 phosphate phosphohydrolase (R_rxn00883), EC 3.1.3.25
   H2O + 1D-myo-Inositol 3-phosphate -> Phosphate + Myo-Inositol  (cytosol)
   Genes: Carnobacterium_maltaromaticum_S41_bc36__testmultiplegenomes.RAST.CDS.1582

3. myo Inositol NAD plus 2 oxidoreductase (R_rxn00879), EC 1.1.1.18
   NAD+ + Myo-Inositol <-> H+ + NADH + 2-Inosose  (cytosol)
   Genes: (Carnobacterium_maltaromaticum_S41_bc36__testmultiplegenomes.RAST.CDS.2590 or Carnobacterium_maltaromaticum_S41_bc36__testmultiplegenomes.RAST.CDS.841) or (Carnobacterium_maltaromaticum_S41_bc36__testmultiplegenomes.RAST.CDS.2588 or Carnobacterium_maltaromaticum_S41_bc36__testmultiplegenomes.RAST.CDS.835) or (Carnobacterium_maltaromaticum_S41_bc36__testmultiplegenomes.RAST.CDS.841 or Carnobacterium_maltaromaticum_S41_bc36__testmultiplegenomes.RAST.CDS.2590)

4. dTTP alpha D glucose 1 phosphate thymidylyltransferase (R_rxn01675), EC 2.7.7.24
   D-Glucose 1-phosphate + DTTP -> Diphosphate + DTDPglucose  (cytosol)
   Genes: Carnobacterium_maltaromaticum_S41_bc36__testmultiplegenomes.RAST.CDS.3063 or Carnobacterium_maltaromaticum_S41_bc36__testmultiplegenomes.RAST.CDS.3062

5. dTDPglucose 4 6 hydro lyase (R_rxn01997), EC 4.2.1.46
   DTDPglucose -> H2O + DTDP-4-dehydro-6-deoxy-D-glucose  (cytosol)
   Genes: Carnobacterium_maltaromaticum_S41_bc36__testmultiplegenomes.RAST.CDS.3060

6. dTDP 4 dehydro 6 deoxy D glucose 3 5 epimerase (R_rxn02000), EC 5.1.3.13
   DTDP-4-dehydro-6-deoxy-D-glucose <-> DTDP-4-dehydro-6-deoxy-L-mannose  (cytosol)
   Genes: Carnobacterium_maltaromaticum_S41_bc36__testmultiplegenomes.RAST.CDS.3061

7. dTDP 6 deoxy L mannose NADP plus 4 oxidoreductase (R_rxn02003), EC 1.1.1.133
   NADP+ + DTDP-L-rhamnose <-> H+ + NADPH + DTDP-4-dehydro-6-deoxy-L-mannose  (cytosol)
   Genes: Carnobacterium_maltaromaticum_S41_bc36__testmultiplegenomes.RAST.CDS.3059

Genes: Carnobacterium_maltaromaticum_S41_bc36__testmultiplegenomes.RAST.CDS.2346, Carnobacterium_maltaromaticum_S41_bc36__testmultiplegenomes.RAST.CDS.2590, Carnobacterium_maltaromaticum_S41_bc36__testmultiplegenomes.RAST.CDS.841, Carnobacterium_maltaromaticum_S41_bc36__testmultiplegenomes.RAST.CDS.2588, Carnobacterium_maltaromaticum_S41_bc36__testmultiplegenomes.RAST.CDS.835, Carnobacterium_maltaromaticum_S41_bc36__testmultiplegenomes.RAST.CDS.1582, Carnobacterium_maltaromaticum_S41_bc36__testmultiplegenomes.RAST.CDS.3063, Carnobacterium_maltaromaticum_S41_bc36__testmultiplegenomes.RAST.CDS.3062, Carnobacterium_maltaromaticum_S41_bc36__testmultiplegenomes.RAST.CDS.3060, Carnobacterium_maltaromaticum_S41_bc36__testmultiplegenomes.RAST.CDS.3061, Carnobacterium_maltaromaticum_S41_bc36__testmultiplegenomes.RAST.CDS.3059